Glycerophospholipid metabolism in Salmonella enterica subsp enterica serovar Enteritidis str 648900 1 16 (part 1 of 2)
Subsystem of AGORA2 Salmonella enterica subsp enterica serovar Enteritidis str 648900 1 16, a genome-scale metabolic model of Salmonella enterica subsp enterica serovar Enteritidis str 648900 1 16, version 2.01. It holds 202 reactions and 66 genes.

1. CDPcholine:1-alkenyl-2-acylglycerol cholinephosphotransferase
   1-Alkenyl-2-acylglycerol + CDPcholine ⇌ Choline plasmalogen + CMP + H+  (cytosol)
   Genes: WP_000039997.1

2. Acetyl-CoA:1-alkyl-sn-glycero-3-phosphate 2-O-acetyltransferase
   1-alkyl-sn-glycerol 3-phosphate(1-) + Acetyl-CoA + H+ ⇌ 2-Acetyl-1-alkyl-sn-glycero-3-phosphate + CoA  (cytosol)
   Genes: SEEE0116_RS39605 or WP_001263889.1

3. 14-methyl-hexa-decanoyl-ACP[acyl-carrier-protein] transferase, EC 2.3.1.180
   14-methyl-hexa-decanoyl-ACP + CoA ⇌ acyl carrier protein + fa12coa,Anteiso-C17:0 CoA Anteisoheptadecanoyl-CoA  (cytosol)
   Genes: SEEE0116_RS27725 or WP_000191342.1

4. 2-methylbutanoyl-CoA[acyl-carrier-protein] transferase, EC 2.3.1.180
   2-methylbutanoyl-CoA(4-) + acyl carrier protein ⇌ 2-methylbutanoyl-ACP,2-methylbutyryl-ACP + CoA  (cytosol)
   Genes: WP_000191342.1 or SEEE0116_RS27725

5. 12-methyl-tetra-decanoyl-ACP[acyl-carrier-protein] transferase, EC 2.3.1.180
   12-methyl-tetra-decanoyl-ACP + CoA ⇌ acyl carrier protein + fa4coa,Anteiso-C15:0 CoA Anteisopentadecanoyl-CoA  (cytosol)
   Genes: SEEE0116_RS27725 or WP_000191342.1

6. 2-methylpropionyl-CoA[acyl-carrier-protein] transferase, EC 2.3.1.180
   acyl carrier protein + isobutyryl-CoA(4-) ⇌ 2-methylpropionyl-ACP,isobutyryl-ACP + CoA  (cytosol)
   Genes: WP_000191342.1 or SEEE0116_RS27725

7. 14-methyl-pentadecanoyl-ACP[acyl-carrier-protein] transferase, EC 2.3.1.180
   14-methyl-pentadecanoyl-ACP + CoA ⇌ acyl carrier protein + fa6coa,Iso-C16:0 CoA Isohexadecanoyl-CoA  (cytosol)
   Genes: WP_000191342.1 or SEEE0116_RS27725

8. 15-methyl-hexa-decanoyl-ACP[acyl-carrier-protein] transferase, EC 2.3.1.180
   15-methyl-hexa-decanoyl-ACP + CoA ⇌ acyl carrier protein + fa11coa, Iso-C17:0 CoA Isoheptadecanoyl-CoA  (cytosol)
   Genes: SEEE0116_RS27725 or WP_000191342.1

9. 13-methyl-tetra-decanoyl-ACP[acyl-carrier-protein] transferase, EC 2.3.1.180
   13-methyl-tetra-decanoyl-ACP + CoA ⇌ acyl carrier protein + fa3coa,Iso-C15:0 CoA Isopentadecanoyl-CoA  (cytosol)
   Genes: SEEE0116_RS27725 or WP_000191342.1

10. 12-methyl-tridecanoyl-ACP[acyl-carrier-protein] transferase, EC 2.3.1.180
   12-methyl-tridecanoyl-ACP + CoA ⇌ acyl carrier protein + fa1coa,Iso-C14:0 CoA Isotetradecanoyl-CoA  (cytosol)
   Genes: WP_000191342.1 or SEEE0116_RS27725

11. 3-methylbutanoyl-CoA[acyl-carrier-protein] transferase, EC 2.3.1.180
   acyl carrier protein + Isovaleryl-CoA ⇌ 3-methylbutanoyl-ACP,isovaleryl-ACP + CoA  (cytosol)
   Genes: SEEE0116_RS27725 or WP_000191342.1

12. hexadecanoyl-ACP[acyl-carrier-protein] transferase, EC 2.3.1.180
   CoA + Palmitoyl-ACP (n-C16:0ACP) ⇌ acyl carrier protein + Palmitoyl-CoA (n-C16:0CoA)  (cytosol)
   Genes: SEEE0116_RS27725 or WP_000191342.1

13. stearyl-ACP[acyl-carrier-protein] transferase, EC 2.3.1.180
   CoA + Octadecanoyl-ACP (n-C18:0ACP) ⇌ acyl carrier protein + Stearoyl-CoA (n-C18:0CoA)  (cytosol)
   Genes: WP_000191342.1 or SEEE0116_RS27725

14. tetradecanoyl-ACP[acyl-carrier-protein] transferase, EC 2.3.1.180
   CoA + Myristoyl-ACP (n-C14:0ACP) ⇌ acyl carrier protein + Tetradecanoyl-CoA (n-C14:0CoA)  (cytosol)
   Genes: SEEE0116_RS27725 or WP_000191342.1

15. myristoyl-1-acylglycerol-3-phosphate O-acyltransferase, EC 2.3.1.51
   1-tetradecanoyl-sn-glycerol 3-phosphate + Tetradecanoyl-CoA (n-C14:0CoA) → CoA + 1,2-ditetradecanoyl-sn-glycerol 3-phosphate  (cytosol)
   Genes: SEEE0116_RS45935 or WP_000965730.1

16. CDP-diacylglycerol synthetase (n-C14:0), EC 2.7.7.41
   CTP + H+ + 1,2-ditetradecanoyl-sn-glycerol 3-phosphate → CDP-1,2-ditetradecanoylglycerol + Diphosphate  (cytosol)
   Genes: SEEE0116_RS30315 or WP_000922422.1

17. CDP-Diacylglycerol pyrophostatase (n-C14:0), EC 3.6.1.26
   CDP-1,2-ditetradecanoylglycerol + H2O → CMP + 2 H+ + 1,2-ditetradecanoyl-sn-glycerol 3-phosphate  (cytosol)
   Genes: SEEE0116_RS41015 or WP_000750762.1

18. Phosphatidylglycerol synthase (n-C14:0), EC 2.7.8.5
   CDP-1,2-ditetradecanoylglycerol + Glycerol 3-phosphate → CMP + H+ + Phosphatidylglycerophosphate (ditetradecanoyl, n-C14:0)  (cytosol)
   Genes: WP_001160192.1 or SEEE0116_RS26525

19. phosphatidylglycerol phosphate phosphatase (n-C14:0), EC 3.1.3.27
   H2O + Phosphatidylglycerophosphate (ditetradecanoyl, n-C14:0) → Phosphatidylglycerol (ditetradecanoyl, n-C14:0) + phosphate  (cytosol)
   Genes: (WP_000154063.1 or SEEE0116_RS31215) or (WP_000948651.1 or SEEE0116_RS28795)

20. myristoyl-cardiolipin synthase, EC 2.7.8.-
   2 Phosphatidylglycerol (ditetradecanoyl, n-C14:0) ⇌ cardiolipin (tetratetradecanoyl, n-C14:0) + Glycerol  (cytosol)
   Genes: SEEE0116_RS33680 or SEEE0116_RS44460

21. palmitoyl-cardiolipin synthase, EC 2.7.8.-
   2 Phosphatidylglycerol (dihexadecanoyl, n-C16:0) ⇌ cardiolipin (tetrahexadecanoyl, n-C16:0) + Glycerol  (cytosol)
   Genes: SEEE0116_RS44460 or SEEE0116_RS33680

22. stearoyl-cardiolipin synthase, EC 2.7.8.-
   2 Phosphatidylglycerol (dioctadecanoyl, n-C18:0) ⇌ cardiolipin (tetraoctadecanoyl, n-C18:0) + Glycerol  (cytosol)
   Genes: SEEE0116_RS33680 or SEEE0116_RS44460

23. anteisopentadecanoyl-cardiolipin synthase, EC 2.7.8.-
   2 Phosphatidylglycerol (12-methyl-tetradecanoyl, anteiso-C15) ⇌ cardiolipin (12-methyl-tetradecanoyl, anteiso-C15) + Glycerol  (cytosol)
   Genes: SEEE0116_RS33680 or SEEE0116_RS44460

24. anteisoheptadecanoyl-cardiolipin synthase, EC 2.7.8.-
   2 Phosphatidylglycerol (14-methyl-hexadecanoyl, anteiso-C17) ⇌ cardiolipin (14-methyl-hexadecanoyl, anteiso-C17) + Glycerol  (cytosol)
   Genes: SEEE0116_RS33680 or SEEE0116_RS44460

25. isotetradecanoyl-cardiolipin synthase, EC 2.7.8.-
   2 Phosphatidylglycerol (12-methyltridecanoyl, iso-C14) ⇌ cardiolipin (12-methyl-tridecanoyl, iso-C14) + Glycerol  (cytosol)
   Genes: SEEE0116_RS44460 or SEEE0116_RS33680

26. isopentadecanoyl-cardiolipin synthase, EC 2.7.8.-
   2 Phosphatidylglycerol (13-methyltetradecanoyl, iso-C15) ⇌ cardiolipin (13-methyl-tetradecanoyl, iso-C15) + Glycerol  (cytosol)
   Genes: SEEE0116_RS44460 or SEEE0116_RS33680

27. isohexadecanoyl-cardiolipin synthase, EC 2.7.8.-
   2 Phosphatidylglycerol (14-methylpentadecanoyl, iso-C16) ⇌ cardiolipin (14-methyl-pentadecanoyl, iso-C16) + Glycerol  (cytosol)
   Genes: SEEE0116_RS44460 or SEEE0116_RS33680

28. isoheptadecanoyl-cardiolipin synthase, EC 2.7.8.-
   2 Phosphatidylglycerol (15-methyl-hexadecanoyl, iso-C17) ⇌ cardiolipin (15-methyl-hexadecanoyl, iso-C17) + Glycerol  (cytosol)
   Genes: SEEE0116_RS44460 or SEEE0116_RS33680

29. Glycerol dehydrogenase, EC 1.1.1.6
   Glycerol + NAD+ → glycerone + H+ + NADH  (cytosol)
   Genes: (SEEE0116_RS40790 or WP_000374031.1 or WP_000258844.1 or SEEE0116_RS41795 or SEEE0116_RS35045) or (SEEE0116_RS40790 or WP_000374031.1 or WP_000258844.1 or SEEE0116_RS41795 or SEEE0116_RS35045)

30. Glycerol Kinase, EC 2.7.1.30
   ATP + Glycerol → ADP + Glycerol 3-phosphate + H+  (cytosol)
   Genes: WP_000136809.1 or SEEE0116_RS40915

31. glycerol-3-phosphate acyltransferase (C12:0), EC 2.3.1.15
   Dodecanoyl-ACP (n-C12:0ACP) + Glycerol 3-phosphate → 1-acyl-sn-glycerol 3-phosphate(2-) + acyl carrier protein  (cytosol)
   Genes: (SEEE0116_RS35625 or WP_001272784.1) or (SEEE0116_RS27715 and SEEE0116_RS46100)

32. 1-tetradecanoyl-sn-glycerol 3-phosphate O-acyltransferase (n-C12:0), EC 2.3.1.51
   1-acyl-sn-glycerol 3-phosphate(2-) + Dodecanoyl-ACP (n-C12:0ACP) → acyl carrier protein + 1,2-didodecanoyl-sn-glycerol 3-phosphate  (cytosol)
   Genes: SEEE0116_RS45935 or WP_000965730.1

33. CDP-diacylglycerol synthetase (n-C12:0), EC 2.7.7.41
   CTP + H+ + 1,2-didodecanoyl-sn-glycerol 3-phosphate → CDP-1,2-didodecanoylglycerol + Diphosphate  (cytosol)
   Genes: SEEE0116_RS30315 or WP_000922422.1

34. CDP-Diacylglycerol pyrophostatase (n-C12:0), EC 3.6.1.26
   CDP-1,2-didodecanoylglycerol + H2O → CMP + 2 H+ + 1,2-didodecanoyl-sn-glycerol 3-phosphate  (cytosol)
   Genes: WP_000750762.1 or SEEE0116_RS41015

35. Phosphatidylglycerol synthase (n-C12:0), EC 2.7.8.5
   CDP-1,2-didodecanoylglycerol + Glycerol 3-phosphate → CMP + H+ + Phosphatidylglycerophosphate (didodecanoyl, n-C12:0)  (cytosol)
   Genes: WP_001160192.1 or SEEE0116_RS26525

36. phosphatidylglycerol phosphate phosphatase (n-C14:0), EC 3.1.3.27
   H2O + Phosphatidylglycerophosphate (didodecanoyl, n-C12:0) → Phosphatidylglycerol (didodecanoyl, n-C12:0) + phosphate  (cytosol)
   Genes: (SEEE0116_RS31215 or WP_000154063.1) or (SEEE0116_RS28795 or WP_000948651.1)

37. Phosphatidylserine syntase (n-C12:0), EC 2.7.8.8
   CDP-1,2-didodecanoylglycerol + L-serine → CMP + H+ + phosphatidylserine (didodecanoyl, n-C12:0)  (cytosol)
   Genes: SEEE0116_RS26010

38. Phosphatidylserine decarboxylase (n-C12:0), EC 4.1.1.65
   H+ + phosphatidylserine (didodecanoyl, n-C12:0) → CO2 + phosphatidylethanolamine (didodecanoyl, n-C12:0)  (cytosol)
   Genes: SEEE0116_RS36155

39. Lysophospholipase L1 (2-acylglycerophosphotidate, n-C12:0), EC 3.1.1.5
   1-acyl-sn-glycerol 3-phosphate(2-) + H2O → laurate + Glycerol 3-phosphate + H+  (cytosol)
   Genes: SEEE0116_RS34225 or WP_000487682.1

40. glycerol-3-phosphate acyltransferase (C14:0), EC 2.3.1.15
   Glycerol 3-phosphate + Myristoyl-ACP (n-C14:0ACP) → 1-tetradecanoyl-sn-glycerol 3-phosphate + acyl carrier protein  (cytosol)
   Genes: (WP_001272784.1 or SEEE0116_RS35625) or (SEEE0116_RS27715 and SEEE0116_RS46100)

41. 1-tetradecanoyl-sn-glycerol 3-phosphate O-acyltransferase (n-C14:0), EC 2.3.1.51
   1-tetradecanoyl-sn-glycerol 3-phosphate + Myristoyl-ACP (n-C14:0ACP) → acyl carrier protein + 1,2-ditetradecanoyl-sn-glycerol 3-phosphate  (cytosol)
   Genes: WP_000965730.1 or SEEE0116_RS45935

42. Lysophospholipase L1 (2-acylglycerophosphotidate, n-C14:0), EC 3.1.1.5
   1-tetradecanoyl-sn-glycerol 3-phosphate + H2O → Glycerol 3-phosphate + H+ + tetradecanoate (n-C14:0)  (cytosol)
   Genes: SEEE0116_RS34225 or WP_000487682.1

43. glycerol-3-phosphate acyltransferase (C14:1), EC 2.3.1.15
   Glycerol 3-phosphate + cis-tetradec-7-enoyl-[acyl-carrier protein] (n-C14:1) → 1-tetradec-7-enoyl-sn-glycerol 3-phosphate + acyl carrier protein  (cytosol)
   Genes: (WP_001272784.1 or SEEE0116_RS35625) or (SEEE0116_RS46100 and SEEE0116_RS27715)

44. 1-tetradec-7-enoyl-sn-glycerol 3-phosphate O-acyltransferase (n-C14:1), EC 2.3.1.51
   1-tetradec-7-enoyl-sn-glycerol 3-phosphate + cis-tetradec-7-enoyl-[acyl-carrier protein] (n-C14:1) → acyl carrier protein + 1,2-ditetradec-7-enoyl-sn-glycerol 3-phosphate  (cytosol)
   Genes: WP_000965730.1 or SEEE0116_RS45935

45. CDP-diacylglycerol synthetase (n-C14:1), EC 2.7.7.41
   CTP + H+ + 1,2-ditetradec-7-enoyl-sn-glycerol 3-phosphate → CDP-1,2-ditetradec-7-enoylglycerol + Diphosphate  (cytosol)
   Genes: WP_000922422.1 or SEEE0116_RS30315

46. CDP-Diacylglycerol pyrophostatase (n-C14:1), EC 3.6.1.26
   CDP-1,2-ditetradec-7-enoylglycerol + H2O → CMP + 2 H+ + 1,2-ditetradec-7-enoyl-sn-glycerol 3-phosphate  (cytosol)
   Genes: WP_000750762.1 or SEEE0116_RS41015

47. Phosphatidylglycerol synthase (n-C14:1), EC 2.7.8.5
   CDP-1,2-ditetradec-7-enoylglycerol + Glycerol 3-phosphate → CMP + H+ + Phosphatidylglycerophosphate (ditetradec-7-enoyl, n-C14:1)  (cytosol)
   Genes: SEEE0116_RS26525 or WP_001160192.1

48. phosphatidylglycerol phosphate phosphatase (n-C14:1), EC 3.1.3.27
   H2O + Phosphatidylglycerophosphate (ditetradec-7-enoyl, n-C14:1) → Phosphatidylglycerol (ditetradec-7-enoyl, n-C14:1) + phosphate  (cytosol)
   Genes: (WP_000154063.1 or SEEE0116_RS31215) or (WP_000948651.1 or SEEE0116_RS28795)

49. Phosphatidylserine syntase (n-C14:1), EC 2.7.8.8
   CDP-1,2-ditetradec-7-enoylglycerol + L-serine → CMP + H+ + phosphatidylserine (ditetradec-7-enoyl, n-C14:1)  (cytosol)
   Genes: SEEE0116_RS26010

50. Phosphatidylserine decarboxylase (n-C14:1), EC 4.1.1.65
   H+ + phosphatidylserine (ditetradec-7-enoyl, n-C14:1) → CO2 + phosphatidylethanolamine (ditetradec-7-enoyl, n-C14:1)  (cytosol)
   Genes: SEEE0116_RS36155

51. Lysophospholipase L1 (2-acylglycerophosphotidate, n-C14:1), EC 3.1.1.5
   1-tetradec-7-enoyl-sn-glycerol 3-phosphate + H2O → Glycerol 3-phosphate + H+ + tetradecenoate (n-C14:1)  (cytosol)
   Genes: WP_000487682.1 or SEEE0116_RS34225

52. glycerol-3-phosphate acyltransferase (C16:0), EC 2.3.1.15
   Glycerol 3-phosphate + Palmitoyl-ACP (n-C16:0ACP) → 1-hexadecanoyl-sn-glycerol 3-phosphate + acyl carrier protein  (cytosol)
   Genes: (WP_001272784.1 or SEEE0116_RS35625) or (SEEE0116_RS46100 and SEEE0116_RS27715)

53. palmitoyl-1-acylglycerol-3-phosphate O-acyltransferase, EC 2.3.1.51
   1-hexadecanoyl-sn-glycerol 3-phosphate + Palmitoyl-CoA (n-C16:0CoA) → CoA + 1,2-dihexadecanoyl-sn-glycerol 3-phosphate  (cytosol)
   Genes: SEEE0116_RS45935 or WP_000965730.1

54. CDP-diacylglycerol synthetase (n-C16:0), EC 2.7.7.41
   CTP + H+ + 1,2-dihexadecanoyl-sn-glycerol 3-phosphate → CDP-1,2-dihexadecanoylglycerol + Diphosphate  (cytosol)
   Genes: WP_000922422.1 or SEEE0116_RS30315

55. CDP-Diacylglycerol pyrophostatase (n-C16:0), EC 3.6.1.26
   CDP-1,2-dihexadecanoylglycerol + H2O → CMP + 2 H+ + 1,2-dihexadecanoyl-sn-glycerol 3-phosphate  (cytosol)
   Genes: SEEE0116_RS41015 or WP_000750762.1

56. Phosphatidylglycerol synthase (n-C16:0), EC 2.7.8.5
   CDP-1,2-dihexadecanoylglycerol + Glycerol 3-phosphate → CMP + H+ + Phosphatidylglycerophosphate (dihexadecanoyl, n-C16:0)  (cytosol)
   Genes: SEEE0116_RS26525 or WP_001160192.1

57. phosphatidylglycerol phosphate phosphatase (n-C16:0), EC 3.1.3.27
   H2O + Phosphatidylglycerophosphate (dihexadecanoyl, n-C16:0) → Phosphatidylglycerol (dihexadecanoyl, n-C16:0) + phosphate  (cytosol)
   Genes: (SEEE0116_RS31215 or WP_000154063.1) or (WP_000948651.1 or SEEE0116_RS28795)

58. Phosphatidylserine syntase (n-C16:0), EC 2.7.8.8
   CDP-1,2-dihexadecanoylglycerol + L-serine → CMP + H+ + phosphatidylserine (dihexadecanoyl, n-C16:0)  (cytosol)
   Genes: SEEE0116_RS26010

59. Phosphatidylserine decarboxylase (n-C16:0), EC 4.1.1.65
   H+ + phosphatidylserine (dihexadecanoyl, n-C16:0) → CO2 + phosphatidylethanolamine (dihexadecanoyl, n-C16:0)  (cytosol)
   Genes: SEEE0116_RS36155

60. 1-hexadecanoyl-sn-glycerol 3-phosphate O-acyltransferase (n-C16:0), EC 2.3.1.51
   1-hexadecanoyl-sn-glycerol 3-phosphate + Palmitoyl-ACP (n-C16:0ACP) → acyl carrier protein + 1,2-dihexadecanoyl-sn-glycerol 3-phosphate  (cytosol)
   Genes: SEEE0116_RS45935 or WP_000965730.1

61. Lysophospholipase L1 (2-acylglycerophosphotidate, n-C16:0), EC 3.1.1.5
   1-hexadecanoyl-sn-glycerol 3-phosphate + H2O → Glycerol 3-phosphate + H+ + Hexadecanoate (n-C16:0)  (cytosol)
   Genes: WP_000487682.1 or SEEE0116_RS34225

62. glycerol-3-phosphate acyltransferase (C16:1), EC 2.3.1.15
   Glycerol 3-phosphate + cis-hexadec-9-enoyl-[acyl-carrier protein] (n-C16:1) → 1-hexadec-9-enoyl-sn-glycerol 3-phosphate + acyl carrier protein  (cytosol)
   Genes: (SEEE0116_RS35625 or WP_001272784.1) or (SEEE0116_RS46100 and SEEE0116_RS27715)

63. 1-hexadec-7-enoyl-sn-glycerol 3-phosphate O-acyltransferase (n-C16:1), EC 2.3.1.51
   1-hexadec-9-enoyl-sn-glycerol 3-phosphate + cis-hexadec-9-enoyl-[acyl-carrier protein] (n-C16:1) → acyl carrier protein + 1,2-dihexadec-9-enoyl-sn-glycerol 3-phosphate  (cytosol)
   Genes: WP_000965730.1 or SEEE0116_RS45935

64. CDP-diacylglycerol synthetase (n-C16:1), EC 2.7.7.41
   CTP + H+ + 1,2-dihexadec-9-enoyl-sn-glycerol 3-phosphate → CDP-1,2-dihexadec-9-enoylglycerol + Diphosphate  (cytosol)
   Genes: SEEE0116_RS30315 or WP_000922422.1

65. CDP-Diacylglycerol pyrophostatase (n-C16:1), EC 3.6.1.26
   CDP-1,2-dihexadec-9-enoylglycerol + H2O → CMP + 2 H+ + 1,2-dihexadec-9-enoyl-sn-glycerol 3-phosphate  (cytosol)
   Genes: WP_000750762.1 or SEEE0116_RS41015

66. Phosphatidylglycerol synthase (n-C16:1), EC 2.7.8.5
   CDP-1,2-dihexadec-9-enoylglycerol + Glycerol 3-phosphate → CMP + H+ + Phosphatidylglycerophosphate (dihexadec-9-enoyl, n-C16:1)  (cytosol)
   Genes: WP_001160192.1 or SEEE0116_RS26525

67. phosphatidylglycerol phosphate phosphatase (n-C16:1), EC 3.1.3.27
   H2O + Phosphatidylglycerophosphate (dihexadec-9-enoyl, n-C16:1) → Phosphatidylglycerol (dihexadec-9-enoyl, n-C16:1) + phosphate  (cytosol)
   Genes: (SEEE0116_RS31215 or WP_000154063.1) or (SEEE0116_RS28795 or WP_000948651.1)

68. Phosphatidylserine syntase (n-C16:1), EC 2.7.8.8
   CDP-1,2-dihexadec-9-enoylglycerol + L-serine → CMP + H+ + phosphatidylserine (dihexadec-9-enoyl, n-C16:1)  (cytosol)
   Genes: SEEE0116_RS26010

69. Phosphatidylserine decarboxylase (n-C16:1), EC 4.1.1.65
   H+ + phosphatidylserine (dihexadec-9-enoyl, n-C16:1) → CO2 + phosphatidylethanolamine (dihexadec-9enoyl, n-C16:1)  (cytosol)
   Genes: SEEE0116_RS36155

70. Lysophospholipase L1 (2-acylglycerophosphotidate, n-C16:1), EC 3.1.1.5
   1-hexadec-9-enoyl-sn-glycerol 3-phosphate + H2O → Glycerol 3-phosphate + H+ + Hexadecenoate (n-C16:1)  (cytosol)
   Genes: WP_000487682.1 or SEEE0116_RS34225

71. glycerol-3-phosphate acyltransferase (C18:0), EC 2.3.1.15
   Glycerol 3-phosphate + Octadecanoyl-ACP (n-C18:0ACP) → 1-octadecanoyl-sn-glycerol 3-phosphate + acyl carrier protein  (cytosol)
   Genes: (SEEE0116_RS35625 or WP_001272784.1) or (SEEE0116_RS46100 and SEEE0116_RS27715)

72. stearoyl-1-acylglycerol-3-phosphate O-acyltransferase, EC 2.3.1.51
   1-octadecanoyl-sn-glycerol 3-phosphate + Stearoyl-CoA (n-C18:0CoA) → CoA + 1,2-dioctadecanoyl-sn-glycerol 3-phosphate  (cytosol)
   Genes: SEEE0116_RS45935 or WP_000965730.1

73. CDP-diacylglycerol synthetase (n-C18:0), EC 2.7.7.41
   CTP + H+ + 1,2-dioctadecanoyl-sn-glycerol 3-phosphate → CDP-1,2-dioctadecanoylglycerol + Diphosphate  (cytosol)
   Genes: WP_000922422.1 or SEEE0116_RS30315

74. CDP-Diacylglycerol pyrophostatase (n-C18:0), EC 3.6.1.26
   CDP-1,2-dioctadecanoylglycerol + H2O → CMP + 2 H+ + 1,2-dioctadecanoyl-sn-glycerol 3-phosphate  (cytosol)
   Genes: WP_000750762.1 or SEEE0116_RS41015

75. Phosphatidylglycerol synthase (n-C18:0), EC 2.7.8.5
   CDP-1,2-dioctadecanoylglycerol + Glycerol 3-phosphate → CMP + H+ + Phosphatidylglycerophosphate (dioctadecanoyl, n-C18:0)  (cytosol)
   Genes: WP_001160192.1 or SEEE0116_RS26525

76. phosphatidylglycerol phosphate phosphatase (n-C18:0), EC 3.1.3.27
   H2O + Phosphatidylglycerophosphate (dioctadecanoyl, n-C18:0) → Phosphatidylglycerol (dioctadecanoyl, n-C18:0) + phosphate  (cytosol)
   Genes: (SEEE0116_RS31215 or WP_000154063.1) or (SEEE0116_RS28795 or WP_000948651.1)

77. Phosphatidylserine syntase (n-C18:0), EC 2.7.8.8
   CDP-1,2-dioctadecanoylglycerol + L-serine → CMP + H+ + phosphatidylserine (dioctadecanoyl, n-C18:0)  (cytosol)
   Genes: SEEE0116_RS26010

78. Phosphatidylserine decarboxylase (n-C18:0), EC 4.1.1.65
   H+ + phosphatidylserine (dioctadecanoyl, n-C18:0) → CO2 + phosphatidylethanolamine (dioctadecanoyl, n-C18:0)  (cytosol)
   Genes: SEEE0116_RS36155

79. 1-octadecanoyl-sn-glycerol 3-phosphate O-acyltransferase (n-C18:0), EC 2.3.1.51
   1-octadecanoyl-sn-glycerol 3-phosphate + Octadecanoyl-ACP (n-C18:0ACP) → acyl carrier protein + 1,2-dioctadecanoyl-sn-glycerol 3-phosphate  (cytosol)
   Genes: WP_000965730.1 or SEEE0116_RS45935

80. Lysophospholipase L1 (2-acylglycerophosphotidate, n-C18:0), EC 3.1.1.5
   1-octadecanoyl-sn-glycerol 3-phosphate + H2O → Glycerol 3-phosphate + H+ + octadecanoate (n-C18:0)  (cytosol)
   Genes: WP_000487682.1 or SEEE0116_RS34225

81. glycerol-3-phosphate acyltransferase (C18:1), EC 2.3.1.15
   Glycerol 3-phosphate + cis-octadec-11-enoyl-[acyl-carrier protein] (n-C18:1) → 1-octadec-11-enoyl-sn-glycerol 3-phosphate + acyl carrier protein  (cytosol)
   Genes: (WP_001272784.1 or SEEE0116_RS35625) or (SEEE0116_RS46100 and SEEE0116_RS27715)

82. 1-octadec-7-enoyl-sn-glycerol 3-phosphate O-acyltransferase (n-C18:1), EC 2.3.1.51
   1-octadec-11-enoyl-sn-glycerol 3-phosphate + cis-octadec-11-enoyl-[acyl-carrier protein] (n-C18:1) → acyl carrier protein + 1,2-dioctadec-11-enoyl-sn-glycerol 3-phosphate  (cytosol)
   Genes: WP_000965730.1 or SEEE0116_RS45935

83. CDP-diacylglycerol synthetase (n-C18:1), EC 2.7.7.41
   CTP + H+ + 1,2-dioctadec-11-enoyl-sn-glycerol 3-phosphate → CDP-1,2-dioctadec-11-enoylglycerol + Diphosphate  (cytosol)
   Genes: WP_000922422.1 or SEEE0116_RS30315

84. CDP-Diacylglycerol pyrophostatase (n-C18:1), EC 3.6.1.26
   CDP-1,2-dioctadec-11-enoylglycerol + H2O → CMP + 2 H+ + 1,2-dioctadec-11-enoyl-sn-glycerol 3-phosphate  (cytosol)
   Genes: WP_000750762.1 or SEEE0116_RS41015

85. Phosphatidylglycerol synthase (n-C18:1), EC 2.7.8.5
   CDP-1,2-dioctadec-11-enoylglycerol + Glycerol 3-phosphate → CMP + H+ + Phosphatidylglycerophosphate (dioctadec-11-enoyl, n-C18:1)  (cytosol)
   Genes: WP_001160192.1 or SEEE0116_RS26525

86. phosphatidylglycerol phosphate phosphatase (n-C18:1), EC 3.1.3.27
   H2O + Phosphatidylglycerophosphate (dioctadec-11-enoyl, n-C18:1) → Phosphatidylglycerol (dioctadec-11-enoyl, n-C18:1) + phosphate  (cytosol)
   Genes: (WP_000154063.1 or SEEE0116_RS31215) or (WP_000948651.1 or SEEE0116_RS28795)

87. Phosphatidylserine syntase (n-C18:1), EC 2.7.8.8
   CDP-1,2-dioctadec-11-enoylglycerol + L-serine → CMP + H+ + phosphatidylserine (dioctadec-11-enoyl, n-C18:1)  (cytosol)
   Genes: SEEE0116_RS26010

88. Phosphatidylserine decarboxylase (n-C18:1), EC 4.1.1.65
   H+ + phosphatidylserine (dioctadec-11-enoyl, n-C18:1) → CO2 + phosphatidylethanolamine (dioctadec-11-enoyl, n-C18:1)  (cytosol)
   Genes: SEEE0116_RS36155

89. Lysophospholipase L1 (2-acylglycerophosphotidate, n-C18:1), EC 3.1.1.5
   1-octadec-11-enoyl-sn-glycerol 3-phosphate + H2O → Glycerol 3-phosphate + H+ + octadecenoate (n-C18:1)  (cytosol)
   Genes: WP_000487682.1 or SEEE0116_RS34225

90. anteisopentadecanoyl-glycerol-3-phosphate O-acyltransferase, EC 2.3.1.15
   fa4coa,Anteiso-C15:0 CoA Anteisopentadecanoyl-CoA + Glycerol 3-phosphate + H+ → 1-anteisopentadecanoyl-sn-glycerol 3-phosphate (12-methyl-tetradecanoyl, anteiso-C15) + CoA  (cytosol)
   Genes: (WP_001272784.1 or SEEE0116_RS35625) or (SEEE0116_RS27715 and SEEE0116_RS46100)

91. anteisopentadecanoyl-1-acylglycerol-3-phosphate O-acyltransferase, EC 2.3.1.51
   1-anteisopentadecanoyl-sn-glycerol 3-phosphate (12-methyl-tetradecanoyl, anteiso-C15) + fa4coa,Anteiso-C15:0 CoA Anteisopentadecanoyl-CoA → CoA + H+ + 1,2-dianteisopentadecanoyl-sn-glycerol 3-phosphate (12-methyl-tetradecanoyl, anteiso-C15)  (cytosol)
   Genes: SEEE0116_RS45935 or WP_000965730.1

92. anteisopentadecanoyl-phosphatidate cytidylyltransferase, EC 2.7.7.41
   CTP + H+ + 1,2-dianteisopentadecanoyl-sn-glycerol 3-phosphate (12-methyl-tetradecanoyl, anteiso-C15) → CDP-1,2-dianteisopentadecanoylglycerol (12-methyl-tetradecanoyl, anteiso-C15) + Diphosphate  (cytosol)
   Genes: SEEE0116_RS30315 or WP_000922422.1

93. anteisopentadecanoyl-CDPdiacylglycerolsn-glycerol-3-phosphate 3-phosphatidyltransferase, EC 2.7.8.5
   CDP-1,2-dianteisopentadecanoylglycerol (12-methyl-tetradecanoyl, anteiso-C15) + Glycerol 3-phosphate → CMP + H+ + Phosphatidylglycerophosphate (12-methyl-tetradecanoyl, anteiso-C15)  (cytosol)
   Genes: WP_001160192.1 or SEEE0116_RS26525

94. anteisopentadecanoyl-Phosphatidylglycerophosphate phosphohydrolase, EC 3.1.3.27
   H2O + Phosphatidylglycerophosphate (12-methyl-tetradecanoyl, anteiso-C15) → Phosphatidylglycerol (12-methyl-tetradecanoyl, anteiso-C15) + phosphate  (cytosol)
   Genes: (WP_000154063.1 or SEEE0116_RS31215) or (SEEE0116_RS28795 or WP_000948651.1)

95. anteisopentadecanoyl-CDPdiacylglycerol-serine O-phosphatidyltransferase, EC 2.7.8.8
   CDP-1,2-dianteisopentadecanoylglycerol (12-methyl-tetradecanoyl, anteiso-C15) + L-serine → CMP + H+ + Phosphatidylserine (12-methyl-tetradecanoyl, anteiso-C15)  (cytosol)
   Genes: SEEE0116_RS26010

96. anteisopentadecanoyl-phosphatidylserine decarboxylase, EC 4.1.1.65
   H+ + Phosphatidylserine (12-methyl-tetradecanoyl, anteiso-C15) → CO2 + Phosphatidylethanolamine (12-methyl-tetradecanoyl, anteiso-C15)  (cytosol)
   Genes: SEEE0116_RS36155

97. anteisoheptadecanoyl-glycerol-3-phosphate O-acyltransferase, EC 2.3.1.15
   fa12coa,Anteiso-C17:0 CoA Anteisoheptadecanoyl-CoA + Glycerol 3-phosphate → 1-anteisoheptadecanoyl-sn-glycerol 3-phosphate (14-methyl-hexadecanoyl, anteiso-C17) + CoA  (cytosol)
   Genes: (SEEE0116_RS35625 or WP_001272784.1) or (SEEE0116_RS27715 and SEEE0116_RS46100)

98. anteisoheptadecanoyl-1-acylglycerol-3-phosphate O-acyltransferase, EC 2.3.1.51
   1-anteisoheptadecanoyl-sn-glycerol 3-phosphate (14-methyl-hexadecanoyl, anteiso-C17) + fa12coa,Anteiso-C17:0 CoA Anteisoheptadecanoyl-CoA → CoA + 1,2-dianteisoheptadecanoyl-sn-glycerol 3-phosphate (14-methyl-hexadecanoyl, anteiso-C17)  (cytosol)
   Genes: SEEE0116_RS45935 or WP_000965730.1

99. anteisoheptadecanoyl-phosphatidate cytidylyltransferase, EC 2.7.7.41
   CTP + H+ + 1,2-dianteisoheptadecanoyl-sn-glycerol 3-phosphate (14-methyl-hexadecanoyl, anteiso-C17) → CDP-1,2-dianteisoheptadecanoylglycerol (14-methyl-hexadecanoyl, anteiso-C17) + Diphosphate  (cytosol)
   Genes: SEEE0116_RS30315 or WP_000922422.1

100. anteisoheptadecanoyl-CDPdiacylglycerolsn-glycerol-3-phosphate 3-phosphatidyltransferase, EC 2.7.8.5
   CDP-1,2-dianteisoheptadecanoylglycerol (14-methyl-hexadecanoyl, anteiso-C17) + Glycerol 3-phosphate → CMP + H+ + Phosphatidylglycerophosphate (14-methyl-hexadecanoyl, anteiso-C17)  (cytosol)
   Genes: WP_001160192.1 or SEEE0116_RS26525

101. anteisoheptadecanoyl-Phosphatidylglycerophosphate phosphohydrolase, EC 3.1.3.27
   H2O + Phosphatidylglycerophosphate (14-methyl-hexadecanoyl, anteiso-C17) → Phosphatidylglycerol (14-methyl-hexadecanoyl, anteiso-C17) + phosphate  (cytosol)
   Genes: (WP_000154063.1 or SEEE0116_RS31215) or (SEEE0116_RS28795 or WP_000948651.1)

102. anteisoheptadecanoyl-CDPdiacylglycerol-serine O-phosphatidyltransferase, EC 2.7.8.8
   CDP-1,2-dianteisoheptadecanoylglycerol (14-methyl-hexadecanoyl, anteiso-C17) + L-serine → CMP + H+ + Phosphatidylserine (14-methyl-hexadecanoyl, anteiso-C17)  (cytosol)
   Genes: SEEE0116_RS26010